One subsystem of blankName (QuantitativeBiology/ai-hackathon-humangem), a genome-scale metabolic model of Homo sapiens: 17 reactions and 32 genes.

reaction | equation | compartment | EC | gene rule | PMID
S-(hydroxymethyl)glutathione dehydrogenase | formylglutathione + H+ + NADH ⇌ hydroxymethylglutathione + NAD+ | cytosol | 1.1.1.284 | ADH5 | 18288723
S-Formylglutathione hydrolase | formylglutathione + H2O → formate + GSH + H+ | cytosol | 3.1.2.12 | ESD | 18288723
glutathione:hydrogen-peroxide oxidoreductase | 2 GSH + H2O2 → GSSG + 2 H2O | cytosol | 1.11.1.9, 1.11.1.15 | GPX7 or PRDX1 or PRDX6 or PRDX5 or GPX8 or PRDX3 or GPX4 or PRDX2 or GPX2 or GPX6 or GPX3 or GPX5 or GPX1 | 12427732, 2229017, 25178, 28781, 4209402, 6882790, 7437054
glutathione:NAD+ oxidoreductase | GSSG + H+ + NADH → 2 GSH + NAD+ | cytosol | 1.8.1.7 | GSR | 10781871, 12821209, 237878, 31912, 4380255, 8981046, 9621574
glutathione gamma-glutamylaminopeptidase | GSH + H2O → cys-gly + glutamate | cytosol | 2.3.2.2, 3.4.11.4 | GGT5 or GGT1 or GGTLC2 or GGT7 or GGT6 or GGTLC3 | 1968061, 3511062
L-cysteinylglycine dipeptidase | cys-gly + H2O → cysteine + glycine | cytosol | 3.4.11.1, 3.4.11.2 | LAP3 or NPEPPS or ANPEP | 16189153, 9751082
L-glutamate:L-cysteine gamma-ligase (ADP-forming) | ATP + cysteine + glutamate → ADP + gamma-glutamyl-cysteine + H+ + Pi | cytosol | 6.3.2.2 | GCLC and GCLM | 10218110, 10978506
gamma-L-glutamyl-L-cysteine:glycine ligase (ADP-forming) | ATP + gamma-glutamyl-cysteine + glycine → ADP + GSH + H+ + Pi | cytosol | 6.3.2.3 | GSS | 10978506, 11080313, 2888673
MAR08769 | alanine [cytosol] + GSH [cytosol] → (5-L-glutamyl)-L-amino acid [extracellular] + cys-gly [extracellular] | several | 2.3.2.2 | GGT5 or GGT1 or GGTLC2 or GGT7 or GGTLC1 or GGT6 | -
MAR08770 | (5-L-glutamyl)-L-amino acid [extracellular] → 5-oxoproline [cytosol] + alanine [cytosol] | several | 2.3.2.4 | GGCT or GGACT | -
5-oxo-L-proline amidohydrolase (ATP-hydrolysing) | 5-oxoproline + ATP + 2 H2O → ADP + glutamate + H+ + Pi | cytosol | 3.5.2.9 | OPLAH | 10078874, 9516961
L-cysteinylglycine dipeptidase | cys-gly + H2O → cysteine + glycine | extracellular | 3.4.11.1, 3.4.11.2 | LAP3 or NPEPPS or ANPEP | 16189153, 9751082
gamma-L-glutamyl-L-cysteine gamma-glutamyl cyclotransferase (5-oxoproline-forming) | gamma-glutamyl-cysteine → 5-oxoproline + cysteine | cytosol | 2.3.2.4 | GGCT or GGACT | 6137189
glutathione:hydrogen-peroxide oxidoreductase | 2 GSH + H2O2 → GSSG + 2 H2O | extracellular | 1.11.1.9, 1.11.1.15 | GPX7 or PRDX1 or PRDX6 or PRDX5 or GPX8 or PRDX3 or GPX4 or PRDX2 or GPX2 or GPX6 or GPX3 or GPX5 or GPX1 | 12427732, 2229017, 25178, 28781, 4209402, 6882790, 7437054
glutathione gamma-glutamylaminopeptidase | GSH + H2O → cys-gly + glutamate | extracellular | 2.3.2.2, 3.4.11.4 | GGT5 or GGT1 or GGTLC2 or GGT7 or GGT6 or GGTLC3 | 1968061, 3511062
glutathione:NAD+ oxidoreductase | GSSG + H+ + NADH → 2 GSH + NAD+ | mitochondria | 1.8.1.7 | GSR | 10781871, 12821209, 237878, 31912, 4380255, 8981046, 9621574
glutathione:hydrogen-peroxide oxidoreductase | 2 GSH + H2O2 → GSSG + 2 H2O | mitochondria | 1.11.1.9, 1.11.1.15 | GPX7 or PRDX1 or PRDX6 or PRDX5 or GPX8 or PRDX3 or GPX4 or PRDX2 or GPX2 or GPX6 or GPX3 or GPX5 or GPX1 | 12427732, 2229017, 25178, 28781, 4209402, 6882790, 7437054

Subsystem: Glutathione metabolism